One subsystem of ecoli (brunosate21-a11y/Metabolic-Modeling-Workflow.), a genome-scale metabolic model of an organism or community that the file does not name: 4 reactions and 1 gene.
The model file names no subsystems; reactions are grouped by the subsystem or pathway that their identifiers have in BiGG, VMH, KEGG or MetaCyc, so a group may be only a fragment of its pathway.

reaction | equation | compartment | EC | gene rule | PMID
Fatty acid biosynthesis (n-C14:1) | Dodecanoyl-ACP (n-C12:0ACP) + 2 H+ + Malonyl-[acyl-carrier protein] + NADPH -> Acyl carrier protein + CO2 + H2O + NADP+ + Cis-tetradec-7-enoyl-[acyl-carrier protein] (n-C14:1) | cytosol | - | NP_416921.4 | -
B-ketoacyl synthetase (octadecanoate) | Acetyl-CoA + 23 H+ + 8 Malonyl CoA + 16 NADPH -> 8 CO2 + 9 CoA + 7 H2O + 16 NADP+ + Octadecanoate (n-C18:0) | cytosol | 2.3.1.41 | NP_416921.4 | -
B-ketoacyl synthetase (n-C18:1) | Acetyl-CoA + 22 H+ + 8 Malonyl CoA + 15 NADPH -> 8 CO2 + 9 CoA + 7 H2O + 15 NADP+ + Octadecenoate (n-C18:1) | cytosol | - | NP_416921.4 | -
B-ketoacyl synthetase (n-C16:1) | Acetyl-CoA + 19 H+ + 7 Malonyl CoA + 13 NADPH -> 7 CO2 + 8 CoA + 6 H2O + Hexadecenoate (n-C16:1) + 13 NADP+ | cytosol | - | NP_416921.4 | -

Subsystem: Fatty acid synthesis